myb71 (jotech/gapseq): plastoquinol-9 biosynthesis II
Organism: an organism or community that the file does not name
3 reactions and 1 gene.

1. rxn03894, EC 2.5.1.39
   4-Hydroxybenzoate + all-trans-Hexaprenyl diphosphate -> PPi + H+ + 3-Hexaprenyl-4-hydroxybenzoate  (cytosol)

2. solanesyl-diphosphate:4-hydroxybenzoate nonaprenyltransferase, EC 2.5.1.39
   4-Hydroxybenzoate + Solanesyl diphosphate -> PPi + H+ + Nonaprenyl-4-hydroxybenzoate  (cytosol)

3. Phenylacrylic acid decarboxylase, EC 4.1.1.98
   H+ + Nonaprenyl-4-hydroxybenzoate -> CO2 + 2-nonaprenylphenol  (cytosol)
   Genes: MYb71_2_1619